# De Novo Triacylglycerol Biosynthesis TG(i-20:0/18:0/20:0) (PW165536)

Organism: Bos taurus
Category: Metabolic
Propagated by homology from PW040953

## Description
A triglyceride (TG, triacylglycerol, TAG, or triacylglyceride) is an ester derived from glycerol and three fatty acids. Triglycerides are the main constituents of body fat in humans and other animals, as well as vegetable fat. They are also present in the blood to enable the bidirectional transference of adipose fat and blood glucose from the liver, and are a major component of human skin oils. (Wikipedia) De novo biosynthesis of triglycerides is also known as the phosphatidic acid pathway, and it is mainly associated with the liver and adipose tissue. All membrane-localized enzymes are coloured dark green in the image. First, dihydroxyacetone phosphate (or glycerone phosphate) from glycolysis is used by the cytosolic enzyme glycerol-3-phosphate dehydrogenase [NAD(+)] to synthesize sn-glycerol 3-phosphate. Second, the mitochondrial outer membrane enzyme glycerol-3-phosphate acyltransferase esterifies an acyl-group to the sn-1 position of sn-glycerol 3-phosphate to form 1-acyl-sn-glycerol 3-phosphate (lysophosphatidic acid or LPA). The next three steps are localized to the endoplasmic reticulum membrane. The enzyme 1-acyl-sn-glycerol-3-phosphate acyltransferase converts LPA into phosphatidic acid (1,2-diacyl-sn-glycerol 3-phosphate) by esterifying an acyl-group to the sn-2 position of the glycerol backbone. Next, magnesium-dependent phosphatidate phosphatase catalyzes the conversion of phosphatidic acid into diacylglycerol. Last, the enzyme diacylglycerol O-acyltransferase synthesizes triacylglycerol from diacylglycerol and a fatty acyl-CoA.

## Reactions among these elements
1. Dihydroxyacetone phosphate + NADH => Glycerol 3-phosphate + NAD; catalyst: Glycerol-3-phosphate dehydrogenase [NAD(+)], cytoplasmic (GPD1)
2. Isoeicosanoyl-CoA + Glycerol 3-phosphate => Coenzyme A + LysoPA(i-20:0/0:0); catalyst: Glycerol-3-phosphate acyltransferase (GNPAT)
3. LysoPA(i-20:0/0:0) + Stearoyl-CoA => Coenzyme A + PA(i-20:0/18:0); catalyst: 1-Acyl-sn-glycerol-3-phosphate acyltransferase (AGPAT1)
4. PA(i-20:0/18:0) + Water => DG(i-20:0/18:0/0:0) + Phosphate; catalyst: Phosphatidate phosphatase
5. DG(i-20:0/18:0/0:0) + Eicosanoyl-CoA => TG(i-20:0/18:0/20:0) + Coenzyme A; catalyst: Diacylglycerol O-acyltransferase

## Proteins
Glycerol-3-phosphate dehydrogenase [NAD(+)], cytoplasmic (GPD1, Q5EA88)

## Metabolites
Coenzyme A; DG(i-20:0/18:0/0:0); Dihydroxyacetone phosphate; Eicosanoyl-CoA; Glycerol 3-phosphate; Hydrogen Ion; Isoeicosanoyl-CoA; LysoPA(i-20:0/0:0); NAD; NADH; PA(i-20:0/18:0); Phosphate; Stearoyl-CoA; TG(i-20:0/18:0/20:0); Water